Cecum.out.p_ctg.gfa.seq.fa.len.circular.fa.085 (ParkinsonLab/ChickenGIT_modeling): 2,5-xylenol and 3,5-xylenol degradation
Organism: an organism or community that the file does not name
5 reactions and 1 gene.

- NAD + 2-phenylethanol ⇌ H+ + NADH + alpha-Tolualdehyde in the cytosol. Phenylethylalcohol:NAD+ oxidoreductase (EC 1.1.1.1), encoded by Cecum_out_p_ctg_gfa_seq_fa_len_circular__919852_918704.
- NAD + Tyrosol ⇌ H+ + NADH + 4-Hydroxyphenylacetaldehyde in the cytosol. 4-Hydroxyphenylethanol:NAD+ oxidoreductase (EC 1.1.1.1), encoded by Cecum_out_p_ctg_gfa_seq_fa_len_circular__919852_918704.
- H2O + NADP + p-Tolualdehyde ⇌ 2 H+ + NADPH + Toluate in the cytosol. p-Methylbenzaldehyde:NADP+ oxidoreductase (EC 1.2.1.28), no gene assigned.
- H2O + NADP + o-Tolualdehyde ⇌ 2 H+ + NADPH + o-Toluate in the cytosol. rxn03934 (EC 1.2.1.28), no gene assigned.
- H2O + NADP + m-Tolualdehyde ⇌ 2 H+ + NADPH + m-toluate in the cytosol. rxn03935 (EC 1.2.1.28), no gene assigned.